Cardiolipin Biosynthesis CL(18:1(9Z)/16:1(9Z)/20:3(11Z,14Z,17Z)/20:5(5Z,8Z,11Z,14Z,17Z)) (SMP0652233)

Organism: Rattus norvegicus
Category: Metabolite Pathway / Metabolic

Description:
Cardiolipin (CL) is an important component of the inner mitochondrial membrane where it constitutes about 20% of the total lipid composition. It is essential for the optimal function of numerous enzymes that are involved in mitochondrial energy metabolism (Wikipedia). Cardiolipin biosynthesis occurs mainly in the mitochondria, but there also exists an alternative synthesis route for CDP-diacylglycerol that takes place in the endoplasmic reticulum. This second route may supplement this pathway. All membrane-localized enzymes are coloured dark green in the image. First, dihydroxyacetone phosphate (or glycerone phosphate) from glycolysis is used by the cytosolic enzyme glycerol-3-phosphate dehydrogenase [NAD(+)] to synthesize sn-glycerol 3-phosphate. Second, the mitochondrial outer membrane enzyme glycerol-3-phosphate acyltransferase esterifies an acyl-group to the sn-1 position of sn-glycerol 3-phosphate to form 1-acyl-sn-glycerol 3-phosphate (lysophosphatidic acid or LPA). Third, the enzyme 1-acyl-sn-glycerol-3-phosphate acyltransferase converts LPA into phosphatidic acid (PA or 1,2-diacyl-sn-glycerol 3-phosphate) by esterifying an acyl-group to the sn-2 position of the glycerol backbone. PA is then transferred to the inner mitochondrial membrane to continue cardiolipin synthesis. Fourth, magnesium-dependent phosphatidate cytidylyltransferase catalyzes the conversion of PA into CDP-diacylglycerol. Fifth, CDP-diacylglycerol--glycerol-3-phosphate 3-phosphatidyltransferase synthesizes phosphatidylglycerophosphate (PGP). Sixth, phosphatidylglycerophosphatase and protein-tyrosine phosphatase dephosphorylates PGP to form phosphatidylglycerol (PG). Last, cardiolipin synthase catalyzes the synthesis of cardiolipin by transferring a phosphatidyl group from a second CDP-diacylglycerol to PG. It requires a divalent metal cation cofactor.

References:
PMID 15057822, PMID 22673903, PMID 15489334, PMID 15632090